modelSCE_PHO (edkerk/pcSecYeastSpecies): Reactions with no subsystem (part 118 of 121)
Organism: Saccharomyces cerevisiae S288C
21266 reactions and 874 genes.

21085. r_YJL136C_peptide_translation
   354 H2O + 177 ATP + 177 GTP + 7 Ala-tRNA(Ala) + 7 Arg-tRNA(Arg) + 6 Asn-tRNA(Asn) + 7 Asp-tRNA(Asp) + Cys-tRNA(Cys) + 3 Gln-tRNA(Gln) + 6 Glu-tRNA(Glu) + 6 Gly-tRNA(Gly) + His-tRNA(His) + 5 Ile-tRNA(Ile) + 7 Leu-tRNA(Leu) + 5 Lys-tRNA(Lys) + 2 Met-tRNA(Met) + 2 Pro-tRNA(Pro) + 8 Ser-tRNA(Ser) + 2 Thr-tRNA(Thr) + Trp-tRNA(Trp) + 5 Tyr-tRNA(Tyr) + 7 Val-tRNA(Val) => 354 H+ + 354 phosphate + 177 ADP + 177 GDP + 7 tRNA(Ala) + 7 tRNA(Arg) + 6 tRNA(Asn) + 7 tRNA(Asp) + tRNA(Cys) + 3 tRNA(Gln) + 6 tRNA(Glu) + 6 tRNA(Gly) + tRNA(His) + 5 tRNA(Ile) + 7 tRNA(Leu) + 5 tRNA(Lys) + 2 tRNA(Met) + 2 tRNA(Pro) + 8 tRNA(Ser) + 2 tRNA(Thr) + tRNA(Trp) + 5 tRNA(Tyr) + 7 tRNA(Val) + YJL136C_peptide  (cytoplasm)

21086. r_YJL177W_peptide_translation
   742 H2O + 371 ATP + 371 GTP + 27 Ala-tRNA(Ala) + 19 Arg-tRNA(Arg) + 8 Asn-tRNA(Asn) + 3 Asp-tRNA(Asp) + 12 Gln-tRNA(Gln) + 10 Glu-tRNA(Glu) + 10 Gly-tRNA(Gly) + 4 His-tRNA(His) + 8 Ile-tRNA(Ile) + 10 Leu-tRNA(Leu) + 17 Lys-tRNA(Lys) + 2 Met-tRNA(Met) + 5 Phe-tRNA(Phe) + 5 Pro-tRNA(Pro) + 14 Ser-tRNA(Ser) + 11 Thr-tRNA(Thr) + 2 Trp-tRNA(Trp) + 6 Tyr-tRNA(Tyr) + 12 Val-tRNA(Val) => 742 H+ + 742 phosphate + 371 ADP + 371 GDP + 27 tRNA(Ala) + 19 tRNA(Arg) + 8 tRNA(Asn) + 3 tRNA(Asp) + 12 tRNA(Gln) + 10 tRNA(Glu) + 10 tRNA(Gly) + 4 tRNA(His) + 8 tRNA(Ile) + 10 tRNA(Leu) + 17 tRNA(Lys) + 2 tRNA(Met) + 5 tRNA(Phe) + 5 tRNA(Pro) + 14 tRNA(Ser) + 11 tRNA(Thr) + 2 tRNA(Trp) + 6 tRNA(Tyr) + 12 tRNA(Val) + YJL177W_peptide  (cytoplasm)

21087. r_YJL189W_peptide_translation
   210 H2O + 105 ATP + 105 GTP + 5 Ala-tRNA(Ala) + 9 Arg-tRNA(Arg) + 6 Asn-tRNA(Asn) + 4 Gln-tRNA(Gln) + 4 Ile-tRNA(Ile) + 2 Leu-tRNA(Leu) + 8 Lys-tRNA(Lys) + 4 Met-tRNA(Met) + Phe-tRNA(Phe) + 2 Pro-tRNA(Pro) + Ser-tRNA(Ser) + 3 Thr-tRNA(Thr) + 2 Trp-tRNA(Trp) + Tyr-tRNA(Tyr) => 210 H+ + 210 phosphate + 105 ADP + 105 GDP + 5 tRNA(Ala) + 9 tRNA(Arg) + 6 tRNA(Asn) + 4 tRNA(Gln) + 4 tRNA(Ile) + 2 tRNA(Leu) + 8 tRNA(Lys) + 4 tRNA(Met) + tRNA(Phe) + 2 tRNA(Pro) + tRNA(Ser) + 3 tRNA(Thr) + 2 tRNA(Trp) + tRNA(Tyr) + YJL189W_peptide  (cytoplasm)

21088. r_YJL190C_peptide_translation
   526 H2O + 263 ATP + 263 GTP + 8 Ala-tRNA(Ala) + 9 Arg-tRNA(Arg) + 7 Asn-tRNA(Asn) + 5 Asp-tRNA(Asp) + Cys-tRNA(Cys) + 5 Gln-tRNA(Gln) + 6 Glu-tRNA(Glu) + 11 Gly-tRNA(Gly) + 4 His-tRNA(His) + 13 Ile-tRNA(Ile) + 10 Leu-tRNA(Leu) + 11 Lys-tRNA(Lys) + 4 Met-tRNA(Met) + 5 Phe-tRNA(Phe) + 3 Pro-tRNA(Pro) + 8 Ser-tRNA(Ser) + 5 Thr-tRNA(Thr) + Trp-tRNA(Trp) + 4 Tyr-tRNA(Tyr) + 11 Val-tRNA(Val) => 526 H+ + 526 phosphate + 263 ADP + 263 GDP + 8 tRNA(Ala) + 9 tRNA(Arg) + 7 tRNA(Asn) + 5 tRNA(Asp) + tRNA(Cys) + 5 tRNA(Gln) + 6 tRNA(Glu) + 11 tRNA(Gly) + 4 tRNA(His) + 13 tRNA(Ile) + 10 tRNA(Leu) + 11 tRNA(Lys) + 4 tRNA(Met) + 5 tRNA(Phe) + 3 tRNA(Pro) + 8 tRNA(Ser) + 5 tRNA(Thr) + tRNA(Trp) + 4 tRNA(Tyr) + 11 tRNA(Val) + YJL190C_peptide  (cytoplasm)

21089. r_YJL191W_peptide_translation
   558 H2O + 279 ATP + 279 GTP + 18 Ala-tRNA(Ala) + 15 Arg-tRNA(Arg) + 3 Asn-tRNA(Asn) + 9 Asp-tRNA(Asp) + Cys-tRNA(Cys) + 4 Gln-tRNA(Gln) + 4 Glu-tRNA(Glu) + 15 Gly-tRNA(Gly) + 2 His-tRNA(His) + 6 Ile-tRNA(Ile) + 7 Leu-tRNA(Leu) + 9 Lys-tRNA(Lys) + 4 Met-tRNA(Met) + 3 Phe-tRNA(Phe) + 5 Pro-tRNA(Pro) + 8 Ser-tRNA(Ser) + 11 Thr-tRNA(Thr) + 2 Tyr-tRNA(Tyr) + 13 Val-tRNA(Val) => 558 H+ + 558 phosphate + 279 ADP + 279 GDP + 18 tRNA(Ala) + 15 tRNA(Arg) + 3 tRNA(Asn) + 9 tRNA(Asp) + tRNA(Cys) + 4 tRNA(Gln) + 4 tRNA(Glu) + 15 tRNA(Gly) + 2 tRNA(His) + 6 tRNA(Ile) + 7 tRNA(Leu) + 9 tRNA(Lys) + 4 tRNA(Met) + 3 tRNA(Phe) + 5 tRNA(Pro) + 8 tRNA(Ser) + 11 tRNA(Thr) + 2 tRNA(Tyr) + 13 tRNA(Val) + YJL191W_peptide  (cytoplasm)

21090. r_YJR002W_peptide_translation
   2378 H2O + 1189 ATP + 1189 GTP + 38 Ala-tRNA(Ala) + 27 Arg-tRNA(Arg) + 27 Asn-tRNA(Asn) + 60 Asp-tRNA(Asp) + Cys-tRNA(Cys) + 20 Gln-tRNA(Gln) + 80 Glu-tRNA(Glu) + 20 Gly-tRNA(Gly) + 6 His-tRNA(His) + 30 Ile-tRNA(Ile) + 47 Leu-tRNA(Leu) + 57 Lys-tRNA(Lys) + 10 Met-tRNA(Met) + 15 Phe-tRNA(Phe) + 21 Pro-tRNA(Pro) + 64 Ser-tRNA(Ser) + 24 Thr-tRNA(Thr) + 3 Trp-tRNA(Trp) + 11 Tyr-tRNA(Tyr) + 33 Val-tRNA(Val) => 2378 H+ + 2378 phosphate + 1189 ADP + 1189 GDP + 38 tRNA(Ala) + 27 tRNA(Arg) + 27 tRNA(Asn) + 60 tRNA(Asp) + tRNA(Cys) + 20 tRNA(Gln) + 80 tRNA(Glu) + 20 tRNA(Gly) + 6 tRNA(His) + 30 tRNA(Ile) + 47 tRNA(Leu) + 57 tRNA(Lys) + 10 tRNA(Met) + 15 tRNA(Phe) + 21 tRNA(Pro) + 64 tRNA(Ser) + 24 tRNA(Thr) + 3 tRNA(Trp) + 11 tRNA(Tyr) + 33 tRNA(Val) + YJR002W_peptide  (cytoplasm)

21091. r_YJR041C_peptide_translation
   4702 H2O + 2351 ATP + 2351 GTP + 62 Ala-tRNA(Ala) + 34 Arg-tRNA(Arg) + 72 Asn-tRNA(Asn) + 62 Asp-tRNA(Asp) + 22 Cys-tRNA(Cys) + 41 Gln-tRNA(Gln) + 81 Glu-tRNA(Glu) + 26 Gly-tRNA(Gly) + 31 His-tRNA(His) + 105 Ile-tRNA(Ile) + 154 Leu-tRNA(Leu) + 90 Lys-tRNA(Lys) + 20 Met-tRNA(Met) + 76 Phe-tRNA(Phe) + 31 Pro-tRNA(Pro) + 109 Ser-tRNA(Ser) + 61 Thr-tRNA(Thr) + 9 Trp-tRNA(Trp) + 41 Tyr-tRNA(Tyr) + 48 Val-tRNA(Val) => 4702 H+ + 4702 phosphate + 2351 ADP + 2351 GDP + 62 tRNA(Ala) + 34 tRNA(Arg) + 72 tRNA(Asn) + 62 tRNA(Asp) + 22 tRNA(Cys) + 41 tRNA(Gln) + 81 tRNA(Glu) + 26 tRNA(Gly) + 31 tRNA(His) + 105 tRNA(Ile) + 154 tRNA(Leu) + 90 tRNA(Lys) + 20 tRNA(Met) + 76 tRNA(Phe) + 31 tRNA(Pro) + 109 tRNA(Ser) + 61 tRNA(Thr) + 9 tRNA(Trp) + 41 tRNA(Tyr) + 48 tRNA(Val) + YJR041C_peptide  (cytoplasm)

21092. r_YJR094W_A_peptide_translation
   374 H2O + 187 ATP + 187 GTP + 11 Ala-tRNA(Ala) + 10 Arg-tRNA(Arg) + Asp-tRNA(Asp) + 5 Cys-tRNA(Cys) + 3 Gln-tRNA(Gln) + 3 Glu-tRNA(Glu) + 9 Gly-tRNA(Gly) + His-tRNA(His) + 4 Ile-tRNA(Ile) + 3 Leu-tRNA(Leu) + 11 Lys-tRNA(Lys) + 3 Met-tRNA(Met) + Phe-tRNA(Phe) + 6 Ser-tRNA(Ser) + 9 Thr-tRNA(Thr) + Trp-tRNA(Trp) + 4 Tyr-tRNA(Tyr) + 8 Val-tRNA(Val) => 374 H+ + 374 phosphate + 187 ADP + 187 GDP + 11 tRNA(Ala) + 10 tRNA(Arg) + tRNA(Asp) + 5 tRNA(Cys) + 3 tRNA(Gln) + 3 tRNA(Glu) + 9 tRNA(Gly) + tRNA(His) + 4 tRNA(Ile) + 3 tRNA(Leu) + 11 tRNA(Lys) + 3 tRNA(Met) + tRNA(Phe) + 6 tRNA(Ser) + 9 tRNA(Thr) + tRNA(Trp) + 4 tRNA(Tyr) + 8 tRNA(Val) + YJR094W_A_peptide  (cytoplasm)

21093. r_YJR123W_peptide_translation
   906 H2O + 453 ATP + 453 GTP + 24 Ala-tRNA(Ala) + 17 Arg-tRNA(Arg) + 13 Asn-tRNA(Asn) + 10 Asp-tRNA(Asp) + Cys-tRNA(Cys) + 11 Gln-tRNA(Gln) + 20 Glu-tRNA(Glu) + 10 Gly-tRNA(Gly) + 2 His-tRNA(His) + 17 Ile-tRNA(Ile) + 14 Leu-tRNA(Leu) + 15 Lys-tRNA(Lys) + 4 Met-tRNA(Met) + 7 Phe-tRNA(Phe) + 9 Pro-tRNA(Pro) + 9 Ser-tRNA(Ser) + 16 Thr-tRNA(Thr) + Trp-tRNA(Trp) + 3 Tyr-tRNA(Tyr) + 23 Val-tRNA(Val) => 906 H+ + 906 phosphate + 453 ADP + 453 GDP + 24 tRNA(Ala) + 17 tRNA(Arg) + 13 tRNA(Asn) + 10 tRNA(Asp) + tRNA(Cys) + 11 tRNA(Gln) + 20 tRNA(Glu) + 10 tRNA(Gly) + 2 tRNA(His) + 17 tRNA(Ile) + 14 tRNA(Leu) + 15 tRNA(Lys) + 4 tRNA(Met) + 7 tRNA(Phe) + 9 tRNA(Pro) + 9 tRNA(Ser) + 16 tRNA(Thr) + tRNA(Trp) + 3 tRNA(Tyr) + 23 tRNA(Val) + YJR123W_peptide  (cytoplasm)

21094. r_YJR145C_peptide_translation
   1050 H2O + 525 ATP + 525 GTP + 15 Ala-tRNA(Ala) + 22 Arg-tRNA(Arg) + 10 Asn-tRNA(Asn) + 18 Asp-tRNA(Asp) + Cys-tRNA(Cys) + 5 Gln-tRNA(Gln) + 9 Glu-tRNA(Glu) + 24 Gly-tRNA(Gly) + 10 His-tRNA(His) + 16 Ile-tRNA(Ile) + 25 Leu-tRNA(Leu) + 27 Lys-tRNA(Lys) + 4 Met-tRNA(Met) + 9 Phe-tRNA(Phe) + 12 Pro-tRNA(Pro) + 8 Ser-tRNA(Ser) + 14 Thr-tRNA(Thr) + Trp-tRNA(Trp) + 9 Tyr-tRNA(Tyr) + 23 Val-tRNA(Val) => 1050 H+ + 1050 phosphate + 525 ADP + 525 GDP + 15 tRNA(Ala) + 22 tRNA(Arg) + 10 tRNA(Asn) + 18 tRNA(Asp) + tRNA(Cys) + 5 tRNA(Gln) + 9 tRNA(Glu) + 24 tRNA(Gly) + 10 tRNA(His) + 16 tRNA(Ile) + 25 tRNA(Leu) + 27 tRNA(Lys) + 4 tRNA(Met) + 9 tRNA(Phe) + 12 tRNA(Pro) + 8 tRNA(Ser) + 14 tRNA(Thr) + tRNA(Trp) + 9 tRNA(Tyr) + 23 tRNA(Val) + YJR145C_peptide  (cytoplasm)

21095. r_YKL006W_peptide_translation
   558 H2O + 279 ATP + 279 GTP + 22 Ala-tRNA(Ala) + 11 Arg-tRNA(Arg) + 2 Asn-tRNA(Asn) + 4 Asp-tRNA(Asp) + Cys-tRNA(Cys) + 7 Gln-tRNA(Gln) + 5 Glu-tRNA(Glu) + 7 Gly-tRNA(Gly) + 8 Ile-tRNA(Ile) + 11 Leu-tRNA(Leu) + 17 Lys-tRNA(Lys) + 3 Met-tRNA(Met) + 3 Phe-tRNA(Phe) + 4 Pro-tRNA(Pro) + 7 Ser-tRNA(Ser) + 7 Thr-tRNA(Thr) + 4 Trp-tRNA(Trp) + Tyr-tRNA(Tyr) + 15 Val-tRNA(Val) => 558 H+ + 558 phosphate + 279 ADP + 279 GDP + 22 tRNA(Ala) + 11 tRNA(Arg) + 2 tRNA(Asn) + 4 tRNA(Asp) + tRNA(Cys) + 7 tRNA(Gln) + 5 tRNA(Glu) + 7 tRNA(Gly) + 8 tRNA(Ile) + 11 tRNA(Leu) + 17 tRNA(Lys) + 3 tRNA(Met) + 3 tRNA(Phe) + 4 tRNA(Pro) + 7 tRNA(Ser) + 7 tRNA(Thr) + 4 tRNA(Trp) + tRNA(Tyr) + 15 tRNA(Val) + YKL006W_peptide  (cytoplasm)

21096. r_YKL009W_peptide_translation
   950 H2O + 475 ATP + 475 GTP + 11 Ala-tRNA(Ala) + 15 Arg-tRNA(Arg) + 8 Asn-tRNA(Asn) + 13 Asp-tRNA(Asp) + 2 Cys-tRNA(Cys) + 7 Gln-tRNA(Gln) + 22 Glu-tRNA(Glu) + 12 Gly-tRNA(Gly) + 2 His-tRNA(His) + 14 Ile-tRNA(Ile) + 20 Leu-tRNA(Leu) + 23 Lys-tRNA(Lys) + 6 Met-tRNA(Met) + 7 Phe-tRNA(Phe) + 10 Pro-tRNA(Pro) + 17 Ser-tRNA(Ser) + 17 Thr-tRNA(Thr) + 2 Trp-tRNA(Trp) + 11 Tyr-tRNA(Tyr) + 18 Val-tRNA(Val) => 950 H+ + 950 phosphate + 475 ADP + 475 GDP + 11 tRNA(Ala) + 15 tRNA(Arg) + 8 tRNA(Asn) + 13 tRNA(Asp) + 2 tRNA(Cys) + 7 tRNA(Gln) + 22 tRNA(Glu) + 12 tRNA(Gly) + 2 tRNA(His) + 14 tRNA(Ile) + 20 tRNA(Leu) + 23 tRNA(Lys) + 6 tRNA(Met) + 7 tRNA(Phe) + 10 tRNA(Pro) + 17 tRNA(Ser) + 17 tRNA(Thr) + 2 tRNA(Trp) + 11 tRNA(Tyr) + 18 tRNA(Val) + YKL009W_peptide  (cytoplasm)

21097. r_YKL010C_peptide_translation
   5938 H2O + 2969 ATP + 2969 GTP + 66 Ala-tRNA(Ala) + 71 Arg-tRNA(Arg) + 73 Asn-tRNA(Asn) + 112 Asp-tRNA(Asp) + 23 Cys-tRNA(Cys) + 38 Gln-tRNA(Gln) + 128 Glu-tRNA(Glu) + 78 Gly-tRNA(Gly) + 34 His-tRNA(His) + 110 Ile-tRNA(Ile) + 167 Leu-tRNA(Leu) + 79 Lys-tRNA(Lys) + 34 Met-tRNA(Met) + 77 Phe-tRNA(Phe) + 44 Pro-tRNA(Pro) + 139 Ser-tRNA(Ser) + 78 Thr-tRNA(Thr) + 7 Trp-tRNA(Trp) + 43 Tyr-tRNA(Tyr) + 83 Val-tRNA(Val) => 5938 H+ + 5938 phosphate + 2969 ADP + 2969 GDP + 66 tRNA(Ala) + 71 tRNA(Arg) + 73 tRNA(Asn) + 112 tRNA(Asp) + 23 tRNA(Cys) + 38 tRNA(Gln) + 128 tRNA(Glu) + 78 tRNA(Gly) + 34 tRNA(His) + 110 tRNA(Ile) + 167 tRNA(Leu) + 79 tRNA(Lys) + 34 tRNA(Met) + 77 tRNA(Phe) + 44 tRNA(Pro) + 139 tRNA(Ser) + 78 tRNA(Thr) + 7 tRNA(Trp) + 43 tRNA(Tyr) + 83 tRNA(Val) + YKL010C_peptide  (cytoplasm)

21098. r_YKL014C_peptide_translation
   7062 H2O + 3531 ATP + 3531 GTP + 68 Ala-tRNA(Ala) + 64 Arg-tRNA(Arg) + 126 Asn-tRNA(Asn) + 88 Asp-tRNA(Asp) + 15 Cys-tRNA(Cys) + 57 Gln-tRNA(Gln) + 117 Glu-tRNA(Glu) + 52 Gly-tRNA(Gly) + 25 His-tRNA(His) + 152 Ile-tRNA(Ile) + 211 Leu-tRNA(Leu) + 139 Lys-tRNA(Lys) + 38 Met-tRNA(Met) + 94 Phe-tRNA(Phe) + 51 Pro-tRNA(Pro) + 173 Ser-tRNA(Ser) + 105 Thr-tRNA(Thr) + 25 Trp-tRNA(Trp) + 68 Tyr-tRNA(Tyr) + 97 Val-tRNA(Val) => 7062 H+ + 7062 phosphate + 3531 ADP + 3531 GDP + 68 tRNA(Ala) + 64 tRNA(Arg) + 126 tRNA(Asn) + 88 tRNA(Asp) + 15 tRNA(Cys) + 57 tRNA(Gln) + 117 tRNA(Glu) + 52 tRNA(Gly) + 25 tRNA(His) + 152 tRNA(Ile) + 211 tRNA(Leu) + 139 tRNA(Lys) + 38 tRNA(Met) + 94 tRNA(Phe) + 51 tRNA(Pro) + 173 tRNA(Ser) + 105 tRNA(Thr) + 25 tRNA(Trp) + 68 tRNA(Tyr) + 97 tRNA(Val) + YKL014C_peptide  (cytoplasm)

21099. r_YKL021C_peptide_translation
   1878 H2O + 939 ATP + 939 GTP + 22 Ala-tRNA(Ala) + 22 Arg-tRNA(Arg) + 23 Asn-tRNA(Asn) + 31 Asp-tRNA(Asp) + 8 Cys-tRNA(Cys) + 12 Gln-tRNA(Gln) + 35 Glu-tRNA(Glu) + 24 Gly-tRNA(Gly) + 17 His-tRNA(His) + 31 Ile-tRNA(Ile) + 42 Leu-tRNA(Leu) + 50 Lys-tRNA(Lys) + 10 Met-tRNA(Met) + 21 Phe-tRNA(Phe) + 9 Pro-tRNA(Pro) + 37 Ser-tRNA(Ser) + 27 Thr-tRNA(Thr) + 6 Trp-tRNA(Trp) + 13 Tyr-tRNA(Tyr) + 29 Val-tRNA(Val) => 1878 H+ + 1878 phosphate + 939 ADP + 939 GDP + 22 tRNA(Ala) + 22 tRNA(Arg) + 23 tRNA(Asn) + 31 tRNA(Asp) + 8 tRNA(Cys) + 12 tRNA(Gln) + 35 tRNA(Glu) + 24 tRNA(Gly) + 17 tRNA(His) + 31 tRNA(Ile) + 42 tRNA(Leu) + 50 tRNA(Lys) + 10 tRNA(Met) + 21 tRNA(Phe) + 9 tRNA(Pro) + 37 tRNA(Ser) + 27 tRNA(Thr) + 6 tRNA(Trp) + 13 tRNA(Tyr) + 29 tRNA(Val) + YKL021C_peptide  (cytoplasm)

21100. r_YKL078W_peptide_translation
   2946 H2O + 1473 ATP + 1473 GTP + 41 Ala-tRNA(Ala) + 47 Arg-tRNA(Arg) + 29 Asn-tRNA(Asn) + 35 Asp-tRNA(Asp) + 13 Cys-tRNA(Cys) + 29 Gln-tRNA(Gln) + 51 Glu-tRNA(Glu) + 42 Gly-tRNA(Gly) + 10 His-tRNA(His) + 50 Ile-tRNA(Ile) + 72 Leu-tRNA(Leu) + 55 Lys-tRNA(Lys) + 18 Met-tRNA(Met) + 25 Phe-tRNA(Phe) + 29 Pro-tRNA(Pro) + 64 Ser-tRNA(Ser) + 39 Thr-tRNA(Thr) + 5 Trp-tRNA(Trp) + 24 Tyr-tRNA(Tyr) + 58 Val-tRNA(Val) => 2946 H+ + 2946 phosphate + 1473 ADP + 1473 GDP + 41 tRNA(Ala) + 47 tRNA(Arg) + 29 tRNA(Asn) + 35 tRNA(Asp) + 13 tRNA(Cys) + 29 tRNA(Gln) + 51 tRNA(Glu) + 42 tRNA(Gly) + 10 tRNA(His) + 50 tRNA(Ile) + 72 tRNA(Leu) + 55 tRNA(Lys) + 18 tRNA(Met) + 25 tRNA(Phe) + 29 tRNA(Pro) + 64 tRNA(Ser) + 39 tRNA(Thr) + 5 tRNA(Trp) + 24 tRNA(Tyr) + 58 tRNA(Val) + YKL078W_peptide  (cytoplasm)

21101. r_YKL082C_peptide_translation
   1742 H2O + 871 ATP + 871 GTP + 28 Ala-tRNA(Ala) + 32 Arg-tRNA(Arg) + 16 Asn-tRNA(Asn) + 36 Asp-tRNA(Asp) + 21 Gln-tRNA(Gln) + 55 Glu-tRNA(Glu) + 18 Gly-tRNA(Gly) + 2 His-tRNA(His) + 21 Ile-tRNA(Ile) + 30 Leu-tRNA(Leu) + 84 Lys-tRNA(Lys) + 12 Met-tRNA(Met) + 7 Phe-tRNA(Phe) + 12 Pro-tRNA(Pro) + 29 Ser-tRNA(Ser) + 11 Thr-tRNA(Thr) + 3 Trp-tRNA(Trp) + 4 Tyr-tRNA(Tyr) + 14 Val-tRNA(Val) => 1742 H+ + 1742 phosphate + 871 ADP + 871 GDP + 28 tRNA(Ala) + 32 tRNA(Arg) + 16 tRNA(Asn) + 36 tRNA(Asp) + 21 tRNA(Gln) + 55 tRNA(Glu) + 18 tRNA(Gly) + 2 tRNA(His) + 21 tRNA(Ile) + 30 tRNA(Leu) + 84 tRNA(Lys) + 12 tRNA(Met) + 7 tRNA(Phe) + 12 tRNA(Pro) + 29 tRNA(Ser) + 11 tRNA(Thr) + 3 tRNA(Trp) + 4 tRNA(Tyr) + 14 tRNA(Val) + YKL082C_peptide  (cytoplasm)

21102. r_YKL099C_peptide_translation
   1006 H2O + 503 ATP + 503 GTP + 9 Ala-tRNA(Ala) + 21 Arg-tRNA(Arg) + 10 Asn-tRNA(Asn) + 15 Asp-tRNA(Asp) + 20 Gln-tRNA(Gln) + 18 Glu-tRNA(Glu) + 7 Gly-tRNA(Gly) + 9 His-tRNA(His) + 7 Ile-tRNA(Ile) + 22 Leu-tRNA(Leu) + 41 Lys-tRNA(Lys) + 9 Met-tRNA(Met) + 9 Phe-tRNA(Phe) + 3 Pro-tRNA(Pro) + 23 Ser-tRNA(Ser) + 11 Thr-tRNA(Thr) + Trp-tRNA(Trp) + 5 Tyr-tRNA(Tyr) + 11 Val-tRNA(Val) => 1006 H+ + 1006 phosphate + 503 ADP + 503 GDP + 9 tRNA(Ala) + 21 tRNA(Arg) + 10 tRNA(Asn) + 15 tRNA(Asp) + 20 tRNA(Gln) + 18 tRNA(Glu) + 7 tRNA(Gly) + 9 tRNA(His) + 7 tRNA(Ile) + 22 tRNA(Leu) + 41 tRNA(Lys) + 9 tRNA(Met) + 9 tRNA(Phe) + 3 tRNA(Pro) + 23 tRNA(Ser) + 11 tRNA(Thr) + tRNA(Trp) + 5 tRNA(Tyr) + 11 tRNA(Val) + YKL099C_peptide  (cytoplasm)

21103. r_YKL143W_peptide_translation
   1858 H2O + 929 ATP + 929 GTP + 24 Ala-tRNA(Ala) + 22 Arg-tRNA(Arg) + 26 Asn-tRNA(Asn) + 53 Asp-tRNA(Asp) + 20 Gln-tRNA(Gln) + 60 Glu-tRNA(Glu) + 20 Gly-tRNA(Gly) + 7 His-tRNA(His) + 19 Ile-tRNA(Ile) + 32 Leu-tRNA(Leu) + 44 Lys-tRNA(Lys) + 10 Met-tRNA(Met) + 19 Phe-tRNA(Phe) + 16 Pro-tRNA(Pro) + 37 Ser-tRNA(Ser) + 13 Thr-tRNA(Thr) + Trp-tRNA(Trp) + 16 Tyr-tRNA(Tyr) + 25 Val-tRNA(Val) => 1858 H+ + 1858 phosphate + 929 ADP + 929 GDP + 24 tRNA(Ala) + 22 tRNA(Arg) + 26 tRNA(Asn) + 53 tRNA(Asp) + 20 tRNA(Gln) + 60 tRNA(Glu) + 20 tRNA(Gly) + 7 tRNA(His) + 19 tRNA(Ile) + 32 tRNA(Leu) + 44 tRNA(Lys) + 10 tRNA(Met) + 19 tRNA(Phe) + 16 tRNA(Pro) + 37 tRNA(Ser) + 13 tRNA(Thr) + tRNA(Trp) + 16 tRNA(Tyr) + 25 tRNA(Val) + YKL143W_peptide  (cytoplasm)

21104. r_YKL145W_peptide_translation
   1874 H2O + 937 ATP + 937 GTP + 32 Ala-tRNA(Ala) + 33 Arg-tRNA(Arg) + 19 Asn-tRNA(Asn) + 40 Asp-tRNA(Asp) + 6 Cys-tRNA(Cys) + 12 Gln-tRNA(Gln) + 38 Glu-tRNA(Glu) + 36 Gly-tRNA(Gly) + 3 His-tRNA(His) + 29 Ile-tRNA(Ile) + 35 Leu-tRNA(Leu) + 36 Lys-tRNA(Lys) + 13 Met-tRNA(Met) + 14 Phe-tRNA(Phe) + 26 Pro-tRNA(Pro) + 26 Ser-tRNA(Ser) + 26 Thr-tRNA(Thr) + 3 Trp-tRNA(Trp) + 11 Tyr-tRNA(Tyr) + 30 Val-tRNA(Val) => 1874 H+ + 1874 phosphate + 937 ADP + 937 GDP + 32 tRNA(Ala) + 33 tRNA(Arg) + 19 tRNA(Asn) + 40 tRNA(Asp) + 6 tRNA(Cys) + 12 tRNA(Gln) + 38 tRNA(Glu) + 36 tRNA(Gly) + 3 tRNA(His) + 29 tRNA(Ile) + 35 tRNA(Leu) + 36 tRNA(Lys) + 13 tRNA(Met) + 14 tRNA(Phe) + 26 tRNA(Pro) + 26 tRNA(Ser) + 26 tRNA(Thr) + 3 tRNA(Trp) + 11 tRNA(Tyr) + 30 tRNA(Val) + YKL145W_peptide  (cytoplasm)

21105. r_YKL156W_peptide_translation
   334 H2O + 167 ATP + 167 GTP + 6 Ala-tRNA(Ala) + 4 Arg-tRNA(Arg) + Asn-tRNA(Asn) + 2 Asp-tRNA(Asp) + 5 Cys-tRNA(Cys) + 3 Gln-tRNA(Gln) + 3 Glu-tRNA(Glu) + 5 Gly-tRNA(Gly) + 3 His-tRNA(His) + 2 Ile-tRNA(Ile) + 9 Leu-tRNA(Leu) + 7 Lys-tRNA(Lys) + 2 Met-tRNA(Met) + 3 Phe-tRNA(Phe) + 4 Pro-tRNA(Pro) + 7 Ser-tRNA(Ser) + 10 Thr-tRNA(Thr) + Tyr-tRNA(Tyr) + 6 Val-tRNA(Val) => 334 H+ + 334 phosphate + 167 ADP + 167 GDP + 6 tRNA(Ala) + 4 tRNA(Arg) + tRNA(Asn) + 2 tRNA(Asp) + 5 tRNA(Cys) + 3 tRNA(Gln) + 3 tRNA(Glu) + 5 tRNA(Gly) + 3 tRNA(His) + 2 tRNA(Ile) + 9 tRNA(Leu) + 7 tRNA(Lys) + 2 tRNA(Met) + 3 tRNA(Phe) + 4 tRNA(Pro) + 7 tRNA(Ser) + 10 tRNA(Thr) + tRNA(Tyr) + 6 tRNA(Val) + YKL156W_peptide  (cytoplasm)

21106. r_YKL172W_peptide_translation
   1714 H2O + 857 ATP + 857 GTP + 28 Ala-tRNA(Ala) + 27 Arg-tRNA(Arg) + 14 Asn-tRNA(Asn) + 34 Asp-tRNA(Asp) + 20 Gln-tRNA(Gln) + 70 Glu-tRNA(Glu) + 16 Gly-tRNA(Gly) + 11 His-tRNA(His) + 8 Ile-tRNA(Ile) + 30 Leu-tRNA(Leu) + 70 Lys-tRNA(Lys) + 9 Met-tRNA(Met) + 12 Phe-tRNA(Phe) + 8 Pro-tRNA(Pro) + 30 Ser-tRNA(Ser) + 14 Thr-tRNA(Thr) + Trp-tRNA(Trp) + 5 Tyr-tRNA(Tyr) + 21 Val-tRNA(Val) => 1714 H+ + 1714 phosphate + 857 ADP + 857 GDP + 28 tRNA(Ala) + 27 tRNA(Arg) + 14 tRNA(Asn) + 34 tRNA(Asp) + 20 tRNA(Gln) + 70 tRNA(Glu) + 16 tRNA(Gly) + 11 tRNA(His) + 8 tRNA(Ile) + 30 tRNA(Leu) + 70 tRNA(Lys) + 9 tRNA(Met) + 12 tRNA(Phe) + 8 tRNA(Pro) + 30 tRNA(Ser) + 14 tRNA(Thr) + tRNA(Trp) + 5 tRNA(Tyr) + 21 tRNA(Val) + YKL172W_peptide  (cytoplasm)

21107. r_YKL180W_peptide_translation
   742 H2O + 371 ATP + 371 GTP + 28 Ala-tRNA(Ala) + 19 Arg-tRNA(Arg) + 8 Asn-tRNA(Asn) + 2 Asp-tRNA(Asp) + 12 Gln-tRNA(Gln) + 11 Glu-tRNA(Glu) + 10 Gly-tRNA(Gly) + 4 His-tRNA(His) + 8 Ile-tRNA(Ile) + 10 Leu-tRNA(Leu) + 17 Lys-tRNA(Lys) + 2 Met-tRNA(Met) + 5 Phe-tRNA(Phe) + 5 Pro-tRNA(Pro) + 13 Ser-tRNA(Ser) + 11 Thr-tRNA(Thr) + 2 Trp-tRNA(Trp) + 6 Tyr-tRNA(Tyr) + 12 Val-tRNA(Val) => 742 H+ + 742 phosphate + 371 ADP + 371 GDP + 28 tRNA(Ala) + 19 tRNA(Arg) + 8 tRNA(Asn) + 2 tRNA(Asp) + 12 tRNA(Gln) + 11 tRNA(Glu) + 10 tRNA(Gly) + 4 tRNA(His) + 8 tRNA(Ile) + 10 tRNA(Leu) + 17 tRNA(Lys) + 2 tRNA(Met) + 5 tRNA(Phe) + 5 tRNA(Pro) + 13 tRNA(Ser) + 11 tRNA(Thr) + 2 tRNA(Trp) + 6 tRNA(Tyr) + 12 tRNA(Val) + YKL180W_peptide  (cytoplasm)

21108. r_YKL186C_peptide_translation
   742 H2O + 371 ATP + 371 GTP + 11 Ala-tRNA(Ala) + 8 Arg-tRNA(Arg) + 23 Asn-tRNA(Asn) + 13 Asp-tRNA(Asp) + 3 Cys-tRNA(Cys) + 13 Gln-tRNA(Gln) + 2 Glu-tRNA(Glu) + 10 Gly-tRNA(Gly) + 3 His-tRNA(His) + 13 Ile-tRNA(Ile) + 12 Leu-tRNA(Leu) + 8 Lys-tRNA(Lys) + 8 Met-tRNA(Met) + 11 Phe-tRNA(Phe) + 11 Pro-tRNA(Pro) + 7 Ser-tRNA(Ser) + 12 Thr-tRNA(Thr) + 2 Trp-tRNA(Trp) + 4 Tyr-tRNA(Tyr) + 11 Val-tRNA(Val) => 742 H+ + 742 phosphate + 371 ADP + 371 GDP + 11 tRNA(Ala) + 8 tRNA(Arg) + 23 tRNA(Asn) + 13 tRNA(Asp) + 3 tRNA(Cys) + 13 tRNA(Gln) + 2 tRNA(Glu) + 10 tRNA(Gly) + 3 tRNA(His) + 13 tRNA(Ile) + 12 tRNA(Leu) + 8 tRNA(Lys) + 8 tRNA(Met) + 11 tRNA(Phe) + 11 tRNA(Pro) + 7 tRNA(Ser) + 12 tRNA(Thr) + 2 tRNA(Trp) + 4 tRNA(Tyr) + 11 tRNA(Val) + YKL186C_peptide  (cytoplasm)

21109. r_YKR024C_peptide_translation
   2974 H2O + 1487 ATP + 1487 GTP + 42 Ala-tRNA(Ala) + 40 Arg-tRNA(Arg) + 38 Asn-tRNA(Asn) + 44 Asp-tRNA(Asp) + 9 Cys-tRNA(Cys) + 25 Gln-tRNA(Gln) + 42 Glu-tRNA(Glu) + 47 Gly-tRNA(Gly) + 27 His-tRNA(His) + 45 Ile-tRNA(Ile) + 68 Leu-tRNA(Leu) + 68 Lys-tRNA(Lys) + 19 Met-tRNA(Met) + 31 Phe-tRNA(Phe) + 27 Pro-tRNA(Pro) + 62 Ser-tRNA(Ser) + 47 Thr-tRNA(Thr) + 4 Trp-tRNA(Trp) + 16 Tyr-tRNA(Tyr) + 42 Val-tRNA(Val) => 2974 H+ + 2974 phosphate + 1487 ADP + 1487 GDP + 42 tRNA(Ala) + 40 tRNA(Arg) + 38 tRNA(Asn) + 44 tRNA(Asp) + 9 tRNA(Cys) + 25 tRNA(Gln) + 42 tRNA(Glu) + 47 tRNA(Gly) + 27 tRNA(His) + 45 tRNA(Ile) + 68 tRNA(Leu) + 68 tRNA(Lys) + 19 tRNA(Met) + 31 tRNA(Phe) + 27 tRNA(Pro) + 62 tRNA(Ser) + 47 tRNA(Thr) + 4 tRNA(Trp) + 16 tRNA(Tyr) + 42 tRNA(Val) + YKR024C_peptide  (cytoplasm)

21110. r_YKR057W_peptide_translation
   354 H2O + 177 ATP + 177 GTP + 7 Ala-tRNA(Ala) + 7 Arg-tRNA(Arg) + 6 Asn-tRNA(Asn) + 7 Asp-tRNA(Asp) + Cys-tRNA(Cys) + 3 Gln-tRNA(Gln) + 6 Glu-tRNA(Glu) + 6 Gly-tRNA(Gly) + His-tRNA(His) + 4 Ile-tRNA(Ile) + 7 Leu-tRNA(Leu) + 5 Lys-tRNA(Lys) + 2 Met-tRNA(Met) + 2 Pro-tRNA(Pro) + 8 Ser-tRNA(Ser) + 2 Thr-tRNA(Thr) + Trp-tRNA(Trp) + 5 Tyr-tRNA(Tyr) + 8 Val-tRNA(Val) => 354 H+ + 354 phosphate + 177 ADP + 177 GDP + 7 tRNA(Ala) + 7 tRNA(Arg) + 6 tRNA(Asn) + 7 tRNA(Asp) + tRNA(Cys) + 3 tRNA(Gln) + 6 tRNA(Glu) + 6 tRNA(Gly) + tRNA(His) + 4 tRNA(Ile) + 7 tRNA(Leu) + 5 tRNA(Lys) + 2 tRNA(Met) + 2 tRNA(Pro) + 8 tRNA(Ser) + 2 tRNA(Thr) + tRNA(Trp) + 5 tRNA(Tyr) + 8 tRNA(Val) + YKR057W_peptide  (cytoplasm)

21111. r_YKR060W_peptide_translation
   1102 H2O + 551 ATP + 551 GTP + 7 Ala-tRNA(Ala) + 16 Arg-tRNA(Arg) + 17 Asn-tRNA(Asn) + 16 Asp-tRNA(Asp) + 4 Cys-tRNA(Cys) + 11 Gln-tRNA(Gln) + 15 Glu-tRNA(Glu) + 11 Gly-tRNA(Gly) + 6 His-tRNA(His) + 30 Ile-tRNA(Ile) + 29 Leu-tRNA(Leu) + 31 Lys-tRNA(Lys) + 6 Met-tRNA(Met) + 8 Phe-tRNA(Phe) + 12 Pro-tRNA(Pro) + 21 Ser-tRNA(Ser) + 12 Thr-tRNA(Thr) + 10 Tyr-tRNA(Tyr) + 13 Val-tRNA(Val) => 1102 H+ + 1102 phosphate + 551 ADP + 551 GDP + 7 tRNA(Ala) + 16 tRNA(Arg) + 17 tRNA(Asn) + 16 tRNA(Asp) + 4 tRNA(Cys) + 11 tRNA(Gln) + 15 tRNA(Glu) + 11 tRNA(Gly) + 6 tRNA(His) + 30 tRNA(Ile) + 29 tRNA(Leu) + 31 tRNA(Lys) + 6 tRNA(Met) + 8 tRNA(Phe) + 12 tRNA(Pro) + 21 tRNA(Ser) + 12 tRNA(Thr) + 10 tRNA(Tyr) + 13 tRNA(Val) + YKR060W_peptide  (cytoplasm)

21112. r_YKR081C_peptide_translation
   1382 H2O + 691 ATP + 691 GTP + 14 Ala-tRNA(Ala) + 17 Arg-tRNA(Arg) + 12 Asn-tRNA(Asn) + 29 Asp-tRNA(Asp) + 2 Cys-tRNA(Cys) + 15 Gln-tRNA(Gln) + 24 Glu-tRNA(Glu) + 21 Gly-tRNA(Gly) + 7 His-tRNA(His) + 17 Ile-tRNA(Ile) + 30 Leu-tRNA(Leu) + 43 Lys-tRNA(Lys) + 17 Met-tRNA(Met) + 21 Phe-tRNA(Phe) + 15 Pro-tRNA(Pro) + 19 Ser-tRNA(Ser) + 16 Thr-tRNA(Thr) + 8 Tyr-tRNA(Tyr) + 18 Val-tRNA(Val) => 1382 H+ + 1382 phosphate + 691 ADP + 691 GDP + 14 tRNA(Ala) + 17 tRNA(Arg) + 12 tRNA(Asn) + 29 tRNA(Asp) + 2 tRNA(Cys) + 15 tRNA(Gln) + 24 tRNA(Glu) + 21 tRNA(Gly) + 7 tRNA(His) + 17 tRNA(Ile) + 30 tRNA(Leu) + 43 tRNA(Lys) + 17 tRNA(Met) + 21 tRNA(Phe) + 15 tRNA(Pro) + 19 tRNA(Ser) + 16 tRNA(Thr) + 8 tRNA(Tyr) + 18 tRNA(Val) + YKR081C_peptide  (cytoplasm)

21113. r_YKR094C_peptide_translation
   518 H2O + 259 ATP + 259 GTP + 5 Ala-tRNA(Ala) + 10 Arg-tRNA(Arg) + 5 Asn-tRNA(Asn) + 7 Asp-tRNA(Asp) + 5 Cys-tRNA(Cys) + 7 Gln-tRNA(Gln) + 6 Glu-tRNA(Glu) + 7 Gly-tRNA(Gly) + 2 His-tRNA(His) + 9 Ile-tRNA(Ile) + 14 Leu-tRNA(Leu) + 17 Lys-tRNA(Lys) + 2 Met-tRNA(Met) + 2 Phe-tRNA(Phe) + 6 Pro-tRNA(Pro) + 8 Ser-tRNA(Ser) + 9 Thr-tRNA(Thr) + 3 Tyr-tRNA(Tyr) + 5 Val-tRNA(Val) => 518 H+ + 518 phosphate + 259 ADP + 259 GDP + 5 tRNA(Ala) + 10 tRNA(Arg) + 5 tRNA(Asn) + 7 tRNA(Asp) + 5 tRNA(Cys) + 7 tRNA(Gln) + 6 tRNA(Glu) + 7 tRNA(Gly) + 2 tRNA(His) + 9 tRNA(Ile) + 14 tRNA(Leu) + 17 tRNA(Lys) + 2 tRNA(Met) + 2 tRNA(Phe) + 6 tRNA(Pro) + 8 tRNA(Ser) + 9 tRNA(Thr) + 3 tRNA(Tyr) + 5 tRNA(Val) + YKR094C_peptide  (cytoplasm)

21114. r_YLL008W_peptide_translation
   3014 H2O + 1507 ATP + 1507 GTP + 48 Ala-tRNA(Ala) + 47 Arg-tRNA(Arg) + 35 Asn-tRNA(Asn) + 57 Asp-tRNA(Asp) + Cys-tRNA(Cys) + 25 Gln-tRNA(Gln) + 84 Glu-tRNA(Glu) + 46 Gly-tRNA(Gly) + 8 His-tRNA(His) + 46 Ile-tRNA(Ile) + 62 Leu-tRNA(Leu) + 81 Lys-tRNA(Lys) + 21 Met-tRNA(Met) + 24 Phe-tRNA(Phe) + 23 Pro-tRNA(Pro) + 52 Ser-tRNA(Ser) + 34 Thr-tRNA(Thr) + 3 Trp-tRNA(Trp) + 9 Tyr-tRNA(Tyr) + 47 Val-tRNA(Val) => 3014 H+ + 3014 phosphate + 1507 ADP + 1507 GDP + 48 tRNA(Ala) + 47 tRNA(Arg) + 35 tRNA(Asn) + 57 tRNA(Asp) + tRNA(Cys) + 25 tRNA(Gln) + 84 tRNA(Glu) + 46 tRNA(Gly) + 8 tRNA(His) + 46 tRNA(Ile) + 62 tRNA(Leu) + 81 tRNA(Lys) + 21 tRNA(Met) + 24 tRNA(Phe) + 23 tRNA(Pro) + 52 tRNA(Ser) + 34 tRNA(Thr) + 3 tRNA(Trp) + 9 tRNA(Tyr) + 47 tRNA(Val) + YLL008W_peptide  (cytoplasm)

21115. r_YLL011W_peptide_translation
   1962 H2O + 981 ATP + 981 GTP + 23 Ala-tRNA(Ala) + 38 Arg-tRNA(Arg) + 32 Asn-tRNA(Asn) + 37 Asp-tRNA(Asp) + 3 Cys-tRNA(Cys) + 15 Gln-tRNA(Gln) + 30 Glu-tRNA(Glu) + 23 Gly-tRNA(Gly) + 16 His-tRNA(His) + 27 Ile-tRNA(Ile) + 26 Leu-tRNA(Leu) + 46 Lys-tRNA(Lys) + 14 Met-tRNA(Met) + 17 Phe-tRNA(Phe) + 14 Pro-tRNA(Pro) + 43 Ser-tRNA(Ser) + 30 Thr-tRNA(Thr) + 7 Trp-tRNA(Trp) + 20 Tyr-tRNA(Tyr) + 29 Val-tRNA(Val) => 1962 H+ + 1962 phosphate + 981 ADP + 981 GDP + 23 tRNA(Ala) + 38 tRNA(Arg) + 32 tRNA(Asn) + 37 tRNA(Asp) + 3 tRNA(Cys) + 15 tRNA(Gln) + 30 tRNA(Glu) + 23 tRNA(Gly) + 16 tRNA(His) + 27 tRNA(Ile) + 26 tRNA(Leu) + 46 tRNA(Lys) + 14 tRNA(Met) + 17 tRNA(Phe) + 14 tRNA(Pro) + 43 tRNA(Ser) + 30 tRNA(Thr) + 7 tRNA(Trp) + 20 tRNA(Tyr) + 29 tRNA(Val) + YLL011W_peptide  (cytoplasm)

21116. r_YLL024C_peptide_translation
   2562 H2O + 1281 ATP + 1281 GTP + 59 Ala-tRNA(Ala) + 26 Arg-tRNA(Arg) + 32 Asn-tRNA(Asn) + 48 Asp-tRNA(Asp) + 3 Cys-tRNA(Cys) + 24 Gln-tRNA(Gln) + 53 Glu-tRNA(Glu) + 49 Gly-tRNA(Gly) + 5 His-tRNA(His) + 38 Ile-tRNA(Ile) + 48 Leu-tRNA(Leu) + 52 Lys-tRNA(Lys) + 9 Met-tRNA(Met) + 28 Phe-tRNA(Phe) + 28 Pro-tRNA(Pro) + 39 Ser-tRNA(Ser) + 45 Thr-tRNA(Thr) + Trp-tRNA(Trp) + 10 Tyr-tRNA(Tyr) + 43 Val-tRNA(Val) => 2562 H+ + 2562 phosphate + 1281 ADP + 1281 GDP + 59 tRNA(Ala) + 26 tRNA(Arg) + 32 tRNA(Asn) + 48 tRNA(Asp) + 3 tRNA(Cys) + 24 tRNA(Gln) + 53 tRNA(Glu) + 49 tRNA(Gly) + 5 tRNA(His) + 38 tRNA(Ile) + 48 tRNA(Leu) + 52 tRNA(Lys) + 9 tRNA(Met) + 28 tRNA(Phe) + 28 tRNA(Pro) + 39 tRNA(Ser) + 45 tRNA(Thr) + tRNA(Trp) + 10 tRNA(Tyr) + 43 tRNA(Val) + YLL024C_peptide  (cytoplasm)

21117. r_YLL034C_peptide_translation
   3354 H2O + 1677 ATP + 1677 GTP + 51 Ala-tRNA(Ala) + 50 Arg-tRNA(Arg) + 36 Asn-tRNA(Asn) + 56 Asp-tRNA(Asp) + 9 Cys-tRNA(Cys) + 20 Gln-tRNA(Gln) + 80 Glu-tRNA(Glu) + 49 Gly-tRNA(Gly) + 4 His-tRNA(His) + 54 Ile-tRNA(Ile) + 87 Leu-tRNA(Leu) + 69 Lys-tRNA(Lys) + 23 Met-tRNA(Met) + 30 Phe-tRNA(Phe) + 41 Pro-tRNA(Pro) + 71 Ser-tRNA(Ser) + 46 Thr-tRNA(Thr) + 3 Trp-tRNA(Trp) + 9 Tyr-tRNA(Tyr) + 50 Val-tRNA(Val) => 3354 H+ + 3354 phosphate + 1677 ADP + 1677 GDP + 51 tRNA(Ala) + 50 tRNA(Arg) + 36 tRNA(Asn) + 56 tRNA(Asp) + 9 tRNA(Cys) + 20 tRNA(Gln) + 80 tRNA(Glu) + 49 tRNA(Gly) + 4 tRNA(His) + 54 tRNA(Ile) + 87 tRNA(Leu) + 69 tRNA(Lys) + 23 tRNA(Met) + 30 tRNA(Phe) + 41 tRNA(Pro) + 71 tRNA(Ser) + 46 tRNA(Thr) + 3 tRNA(Trp) + 9 tRNA(Tyr) + 50 tRNA(Val) + YLL034C_peptide  (cytoplasm)

21118. r_YLL045C_peptide_translation
   1030 H2O + 515 ATP + 515 GTP + 35 Ala-tRNA(Ala) + 11 Arg-tRNA(Arg) + 12 Asn-tRNA(Asn) + 10 Asp-tRNA(Asp) + Cys-tRNA(Cys) + 9 Gln-tRNA(Gln) + 13 Glu-tRNA(Glu) + 13 Gly-tRNA(Gly) + 3 His-tRNA(His) + 12 Ile-tRNA(Ile) + 21 Leu-tRNA(Leu) + 37 Lys-tRNA(Lys) + 4 Met-tRNA(Met) + 7 Phe-tRNA(Phe) + 15 Pro-tRNA(Pro) + 12 Ser-tRNA(Ser) + 14 Thr-tRNA(Thr) + 2 Trp-tRNA(Trp) + 8 Tyr-tRNA(Tyr) + 18 Val-tRNA(Val) => 1030 H+ + 1030 phosphate + 515 ADP + 515 GDP + 35 tRNA(Ala) + 11 tRNA(Arg) + 12 tRNA(Asn) + 10 tRNA(Asp) + tRNA(Cys) + 9 tRNA(Gln) + 13 tRNA(Glu) + 13 tRNA(Gly) + 3 tRNA(His) + 12 tRNA(Ile) + 21 tRNA(Leu) + 37 tRNA(Lys) + 4 tRNA(Met) + 7 tRNA(Phe) + 15 tRNA(Pro) + 12 tRNA(Ser) + 14 tRNA(Thr) + 2 tRNA(Trp) + 8 tRNA(Tyr) + 18 tRNA(Val) + YLL045C_peptide  (cytoplasm)

21119. r_YLR002C_peptide_translation
   2658 H2O + 1329 ATP + 1329 GTP + 40 Ala-tRNA(Ala) + 36 Arg-tRNA(Arg) + 42 Asn-tRNA(Asn) + 39 Asp-tRNA(Asp) + 8 Cys-tRNA(Cys) + 19 Gln-tRNA(Gln) + 69 Glu-tRNA(Glu) + 21 Gly-tRNA(Gly) + 9 His-tRNA(His) + 42 Ile-tRNA(Ile) + 71 Leu-tRNA(Leu) + 62 Lys-tRNA(Lys) + 16 Met-tRNA(Met) + 24 Phe-tRNA(Phe) + 25 Pro-tRNA(Pro) + 57 Ser-tRNA(Ser) + 33 Thr-tRNA(Thr) + 2 Trp-tRNA(Trp) + 16 Tyr-tRNA(Tyr) + 33 Val-tRNA(Val) => 2658 H+ + 2658 phosphate + 1329 ADP + 1329 GDP + 40 tRNA(Ala) + 36 tRNA(Arg) + 42 tRNA(Asn) + 39 tRNA(Asp) + 8 tRNA(Cys) + 19 tRNA(Gln) + 69 tRNA(Glu) + 21 tRNA(Gly) + 9 tRNA(His) + 42 tRNA(Ile) + 71 tRNA(Leu) + 62 tRNA(Lys) + 16 tRNA(Met) + 24 tRNA(Phe) + 25 tRNA(Pro) + 57 tRNA(Ser) + 33 tRNA(Thr) + 2 tRNA(Trp) + 16 tRNA(Tyr) + 33 tRNA(Val) + YLR002C_peptide  (cytoplasm)

21120. r_YLR009W_peptide_translation
   802 H2O + 401 ATP + 401 GTP + 15 Ala-tRNA(Ala) + 26 Arg-tRNA(Arg) + 9 Asn-tRNA(Asn) + 7 Asp-tRNA(Asp) + 5 Cys-tRNA(Cys) + 8 Gln-tRNA(Gln) + 29 Glu-tRNA(Glu) + 4 Gly-tRNA(Gly) + 3 His-tRNA(His) + 9 Ile-tRNA(Ile) + 13 Leu-tRNA(Leu) + 23 Lys-tRNA(Lys) + 6 Met-tRNA(Met) + 10 Phe-tRNA(Phe) + 5 Pro-tRNA(Pro) + 9 Ser-tRNA(Ser) + 6 Thr-tRNA(Thr) + Trp-tRNA(Trp) + 4 Tyr-tRNA(Tyr) + 8 Val-tRNA(Val) => 802 H+ + 802 phosphate + 401 ADP + 401 GDP + 15 tRNA(Ala) + 26 tRNA(Arg) + 9 tRNA(Asn) + 7 tRNA(Asp) + 5 tRNA(Cys) + 8 tRNA(Gln) + 29 tRNA(Glu) + 4 tRNA(Gly) + 3 tRNA(His) + 9 tRNA(Ile) + 13 tRNA(Leu) + 23 tRNA(Lys) + 6 tRNA(Met) + 10 tRNA(Phe) + 5 tRNA(Pro) + 9 tRNA(Ser) + 6 tRNA(Thr) + tRNA(Trp) + 4 tRNA(Tyr) + 8 tRNA(Val) + YLR009W_peptide  (cytoplasm)

21121. r_YLR022C_peptide_translation
   1006 H2O + 503 ATP + 503 GTP + 12 Ala-tRNA(Ala) + 9 Arg-tRNA(Arg) + 14 Asn-tRNA(Asn) + 12 Asp-tRNA(Asp) + 5 Cys-tRNA(Cys) + 14 Gln-tRNA(Gln) + 17 Glu-tRNA(Glu) + 8 Gly-tRNA(Gly) + 4 His-tRNA(His) + 21 Ile-tRNA(Ile) + 24 Leu-tRNA(Leu) + 30 Lys-tRNA(Lys) + 10 Met-tRNA(Met) + 4 Phe-tRNA(Phe) + 14 Pro-tRNA(Pro) + 14 Ser-tRNA(Ser) + 12 Thr-tRNA(Thr) + Trp-tRNA(Trp) + 4 Tyr-tRNA(Tyr) + 22 Val-tRNA(Val) => 1006 H+ + 1006 phosphate + 503 ADP + 503 GDP + 12 tRNA(Ala) + 9 tRNA(Arg) + 14 tRNA(Asn) + 12 tRNA(Asp) + 5 tRNA(Cys) + 14 tRNA(Gln) + 17 tRNA(Glu) + 8 tRNA(Gly) + 4 tRNA(His) + 21 tRNA(Ile) + 24 tRNA(Leu) + 30 tRNA(Lys) + 10 tRNA(Met) + 4 tRNA(Phe) + 14 tRNA(Pro) + 14 tRNA(Ser) + 12 tRNA(Thr) + tRNA(Trp) + 4 tRNA(Tyr) + 22 tRNA(Val) + YLR022C_peptide  (cytoplasm)

21122. r_YLR029C_peptide_translation
   822 H2O + 411 ATP + 411 GTP + 15 Ala-tRNA(Ala) + 33 Arg-tRNA(Arg) + 12 Asn-tRNA(Asn) + 6 Asp-tRNA(Asp) + Cys-tRNA(Cys) + 10 Gln-tRNA(Gln) + 8 Glu-tRNA(Glu) + 13 Gly-tRNA(Gly) + 5 His-tRNA(His) + 6 Ile-tRNA(Ile) + 13 Leu-tRNA(Leu) + 22 Lys-tRNA(Lys) + 2 Met-tRNA(Met) + 4 Phe-tRNA(Phe) + 7 Pro-tRNA(Pro) + 6 Ser-tRNA(Ser) + 10 Thr-tRNA(Thr) + 5 Trp-tRNA(Trp) + 12 Tyr-tRNA(Tyr) + 15 Val-tRNA(Val) => 822 H+ + 822 phosphate + 411 ADP + 411 GDP + 15 tRNA(Ala) + 33 tRNA(Arg) + 12 tRNA(Asn) + 6 tRNA(Asp) + tRNA(Cys) + 10 tRNA(Gln) + 8 tRNA(Glu) + 13 tRNA(Gly) + 5 tRNA(His) + 6 tRNA(Ile) + 13 tRNA(Leu) + 22 tRNA(Lys) + 2 tRNA(Met) + 4 tRNA(Phe) + 7 tRNA(Pro) + 6 tRNA(Ser) + 10 tRNA(Thr) + 5 tRNA(Trp) + 12 tRNA(Tyr) + 15 tRNA(Val) + YLR029C_peptide  (cytoplasm)

21123. r_YLR048W_peptide_translation
   1014 H2O + 507 ATP + 507 GTP + 32 Ala-tRNA(Ala) + 15 Arg-tRNA(Arg) + 12 Asn-tRNA(Asn) + 12 Asp-tRNA(Asp) + Cys-tRNA(Cys) + 8 Gln-tRNA(Gln) + 27 Glu-tRNA(Glu) + 12 Gly-tRNA(Gly) + 5 His-tRNA(His) + 15 Ile-tRNA(Ile) + 20 Leu-tRNA(Leu) + 7 Lys-tRNA(Lys) + 3 Met-tRNA(Met) + 8 Phe-tRNA(Phe) + 16 Pro-tRNA(Pro) + 10 Ser-tRNA(Ser) + 15 Thr-tRNA(Thr) + 5 Trp-tRNA(Trp) + 7 Tyr-tRNA(Tyr) + 23 Val-tRNA(Val) => 1014 H+ + 1014 phosphate + 507 ADP + 507 GDP + 32 tRNA(Ala) + 15 tRNA(Arg) + 12 tRNA(Asn) + 12 tRNA(Asp) + tRNA(Cys) + 8 tRNA(Gln) + 27 tRNA(Glu) + 12 tRNA(Gly) + 5 tRNA(His) + 15 tRNA(Ile) + 20 tRNA(Leu) + 7 tRNA(Lys) + 3 tRNA(Met) + 8 tRNA(Phe) + 16 tRNA(Pro) + 10 tRNA(Ser) + 15 tRNA(Thr) + 5 tRNA(Trp) + 7 tRNA(Tyr) + 23 tRNA(Val) + YLR048W_peptide  (cytoplasm)

21124. r_YLR059C_peptide_translation
   1082 H2O + 541 ATP + 541 GTP + 17 Ala-tRNA(Ala) + 17 Arg-tRNA(Arg) + 11 Asn-tRNA(Asn) + 14 Asp-tRNA(Asp) + 4 Cys-tRNA(Cys) + 13 Gln-tRNA(Gln) + 20 Glu-tRNA(Glu) + 10 Gly-tRNA(Gly) + 10 His-tRNA(His) + 18 Ile-tRNA(Ile) + 23 Leu-tRNA(Leu) + 15 Lys-tRNA(Lys) + 10 Met-tRNA(Met) + 7 Phe-tRNA(Phe) + 15 Pro-tRNA(Pro) + 22 Ser-tRNA(Ser) + 12 Thr-tRNA(Thr) + 4 Trp-tRNA(Trp) + 10 Tyr-tRNA(Tyr) + 18 Val-tRNA(Val) => 1082 H+ + 1082 phosphate + 541 ADP + 541 GDP + 17 tRNA(Ala) + 17 tRNA(Arg) + 11 tRNA(Asn) + 14 tRNA(Asp) + 4 tRNA(Cys) + 13 tRNA(Gln) + 20 tRNA(Glu) + 10 tRNA(Gly) + 10 tRNA(His) + 18 tRNA(Ile) + 23 tRNA(Leu) + 15 tRNA(Lys) + 10 tRNA(Met) + 7 tRNA(Phe) + 15 tRNA(Pro) + 22 tRNA(Ser) + 12 tRNA(Thr) + 4 tRNA(Trp) + 10 tRNA(Tyr) + 18 tRNA(Val) + YLR059C_peptide  (cytoplasm)

21125. r_YLR061W_peptide_translation
   490 H2O + 245 ATP + 245 GTP + 8 Ala-tRNA(Ala) + 4 Arg-tRNA(Arg) + 6 Asn-tRNA(Asn) + 7 Asp-tRNA(Asp) + 3 Gln-tRNA(Gln) + 11 Glu-tRNA(Glu) + 6 Gly-tRNA(Gly) + His-tRNA(His) + 4 Ile-tRNA(Ile) + 7 Leu-tRNA(Leu) + 13 Lys-tRNA(Lys) + 2 Met-tRNA(Met) + 5 Phe-tRNA(Phe) + 4 Pro-tRNA(Pro) + 7 Ser-tRNA(Ser) + 13 Thr-tRNA(Thr) + Trp-tRNA(Trp) + 7 Tyr-tRNA(Tyr) + 13 Val-tRNA(Val) => 490 H+ + 490 phosphate + 245 ADP + 245 GDP + 8 tRNA(Ala) + 4 tRNA(Arg) + 6 tRNA(Asn) + 7 tRNA(Asp) + 3 tRNA(Gln) + 11 tRNA(Glu) + 6 tRNA(Gly) + tRNA(His) + 4 tRNA(Ile) + 7 tRNA(Leu) + 13 tRNA(Lys) + 2 tRNA(Met) + 5 tRNA(Phe) + 4 tRNA(Pro) + 7 tRNA(Ser) + 13 tRNA(Thr) + tRNA(Trp) + 7 tRNA(Tyr) + 13 tRNA(Val) + YLR061W_peptide  (cytoplasm)

21126. r_YLR068W_peptide_translation
   610 H2O + 305 ATP + 305 GTP + 6 Ala-tRNA(Ala) + 17 Arg-tRNA(Arg) + 4 Asn-tRNA(Asn) + 8 Asp-tRNA(Asp) + 10 Gln-tRNA(Gln) + 17 Glu-tRNA(Glu) + 5 Gly-tRNA(Gly) + 8 Ile-tRNA(Ile) + 10 Leu-tRNA(Leu) + 33 Lys-tRNA(Lys) + 4 Met-tRNA(Met) + 2 Phe-tRNA(Phe) + 4 Pro-tRNA(Pro) + 4 Ser-tRNA(Ser) + 11 Thr-tRNA(Thr) + 4 Tyr-tRNA(Tyr) + 5 Val-tRNA(Val) => 610 H+ + 610 phosphate + 305 ADP + 305 GDP + 6 tRNA(Ala) + 17 tRNA(Arg) + 4 tRNA(Asn) + 8 tRNA(Asp) + 10 tRNA(Gln) + 17 tRNA(Glu) + 5 tRNA(Gly) + 8 tRNA(Ile) + 10 tRNA(Leu) + 33 tRNA(Lys) + 4 tRNA(Met) + 2 tRNA(Phe) + 4 tRNA(Pro) + 4 tRNA(Ser) + 11 tRNA(Thr) + 4 tRNA(Tyr) + 5 tRNA(Val) + YLR068W_peptide  (cytoplasm)

21127. r_YLR074C_peptide_translation
   670 H2O + 335 ATP + 335 GTP + 18 Ala-tRNA(Ala) + 9 Arg-tRNA(Arg) + 8 Asn-tRNA(Asn) + 7 Asp-tRNA(Asp) + 2 Cys-tRNA(Cys) + 6 Gln-tRNA(Gln) + 14 Glu-tRNA(Glu) + 7 Gly-tRNA(Gly) + 5 His-tRNA(His) + 4 Ile-tRNA(Ile) + 17 Leu-tRNA(Leu) + 16 Lys-tRNA(Lys) + 3 Met-tRNA(Met) + Phe-tRNA(Phe) + 6 Pro-tRNA(Pro) + 10 Ser-tRNA(Ser) + 16 Thr-tRNA(Thr) + Trp-tRNA(Trp) + 7 Tyr-tRNA(Tyr) + 10 Val-tRNA(Val) => 670 H+ + 670 phosphate + 335 ADP + 335 GDP + 18 tRNA(Ala) + 9 tRNA(Arg) + 8 tRNA(Asn) + 7 tRNA(Asp) + 2 tRNA(Cys) + 6 tRNA(Gln) + 14 tRNA(Glu) + 7 tRNA(Gly) + 5 tRNA(His) + 4 tRNA(Ile) + 17 tRNA(Leu) + 16 tRNA(Lys) + 3 tRNA(Met) + tRNA(Phe) + 6 tRNA(Pro) + 10 tRNA(Ser) + 16 tRNA(Thr) + tRNA(Trp) + 7 tRNA(Tyr) + 10 tRNA(Val) + YLR074C_peptide  (cytoplasm)

21128. r_YLR075W_peptide_translation
   890 H2O + 445 ATP + 445 GTP + 20 Ala-tRNA(Ala) + 22 Arg-tRNA(Arg) + 9 Asn-tRNA(Asn) + 11 Asp-tRNA(Asp) + 4 Cys-tRNA(Cys) + 8 Gln-tRNA(Gln) + 12 Glu-tRNA(Glu) + 14 Gly-tRNA(Gly) + 5 His-tRNA(His) + 10 Ile-tRNA(Ile) + 17 Leu-tRNA(Leu) + 22 Lys-tRNA(Lys) + 5 Met-tRNA(Met) + 10 Phe-tRNA(Phe) + 10 Pro-tRNA(Pro) + 12 Ser-tRNA(Ser) + 5 Thr-tRNA(Thr) + 2 Trp-tRNA(Trp) + 9 Tyr-tRNA(Tyr) + 15 Val-tRNA(Val) => 890 H+ + 890 phosphate + 445 ADP + 445 GDP + 20 tRNA(Ala) + 22 tRNA(Arg) + 9 tRNA(Asn) + 11 tRNA(Asp) + 4 tRNA(Cys) + 8 tRNA(Gln) + 12 tRNA(Glu) + 14 tRNA(Gly) + 5 tRNA(His) + 10 tRNA(Ile) + 17 tRNA(Leu) + 22 tRNA(Lys) + 5 tRNA(Met) + 10 tRNA(Phe) + 10 tRNA(Pro) + 12 tRNA(Ser) + 5 tRNA(Thr) + 2 tRNA(Trp) + 9 tRNA(Tyr) + 15 tRNA(Val) + YLR075W_peptide  (cytoplasm)

21129. r_YLR106C_peptide_translation
   19646 H2O + 9823 ATP + 9823 GTP + 263 Ala-tRNA(Ala) + 195 Arg-tRNA(Arg) + 288 Asn-tRNA(Asn) + 362 Asp-tRNA(Asp) + 39 Cys-tRNA(Cys) + 179 Gln-tRNA(Gln) + 435 Glu-tRNA(Glu) + 210 Gly-tRNA(Gly) + 79 His-tRNA(His) + 343 Ile-tRNA(Ile) + 565 Leu-tRNA(Leu) + 369 Lys-tRNA(Lys) + 97 Met-tRNA(Met) + 226 Phe-tRNA(Phe) + 157 Pro-tRNA(Pro) + 400 Ser-tRNA(Ser) + 263 Thr-tRNA(Thr) + 53 Trp-tRNA(Trp) + 137 Tyr-tRNA(Tyr) + 251 Val-tRNA(Val) => 19646 H+ + 19646 phosphate + 9823 ADP + 9823 GDP + 263 tRNA(Ala) + 195 tRNA(Arg) + 288 tRNA(Asn) + 362 tRNA(Asp) + 39 tRNA(Cys) + 179 tRNA(Gln) + 435 tRNA(Glu) + 210 tRNA(Gly) + 79 tRNA(His) + 343 tRNA(Ile) + 565 tRNA(Leu) + 369 tRNA(Lys) + 97 tRNA(Met) + 226 tRNA(Phe) + 157 tRNA(Pro) + 400 tRNA(Ser) + 263 tRNA(Thr) + 53 tRNA(Trp) + 137 tRNA(Tyr) + 251 tRNA(Val) + YLR106C_peptide  (cytoplasm)

21130. r_YLR129W_peptide_translation
   3778 H2O + 1889 ATP + 1889 GTP + 53 Ala-tRNA(Ala) + 30 Arg-tRNA(Arg) + 35 Asn-tRNA(Asn) + 68 Asp-tRNA(Asp) + 13 Cys-tRNA(Cys) + 33 Gln-tRNA(Gln) + 68 Glu-tRNA(Glu) + 58 Gly-tRNA(Gly) + 24 His-tRNA(His) + 65 Ile-tRNA(Ile) + 105 Leu-tRNA(Leu) + 85 Lys-tRNA(Lys) + 16 Met-tRNA(Met) + 41 Phe-tRNA(Phe) + 21 Pro-tRNA(Pro) + 79 Ser-tRNA(Ser) + 59 Thr-tRNA(Thr) + 19 Trp-tRNA(Trp) + 22 Tyr-tRNA(Tyr) + 50 Val-tRNA(Val) => 3778 H+ + 3778 phosphate + 1889 ADP + 1889 GDP + 53 tRNA(Ala) + 30 tRNA(Arg) + 35 tRNA(Asn) + 68 tRNA(Asp) + 13 tRNA(Cys) + 33 tRNA(Gln) + 68 tRNA(Glu) + 58 tRNA(Gly) + 24 tRNA(His) + 65 tRNA(Ile) + 105 tRNA(Leu) + 85 tRNA(Lys) + 16 tRNA(Met) + 41 tRNA(Phe) + 21 tRNA(Pro) + 79 tRNA(Ser) + 59 tRNA(Thr) + 19 tRNA(Trp) + 22 tRNA(Tyr) + 50 tRNA(Val) + YLR129W_peptide  (cytoplasm)

21131. r_YLR167W_peptide_translation
   614 H2O + 307 ATP + 307 GTP + 6 Ala-tRNA(Ala) + 8 Arg-tRNA(Arg) + 5 Asn-tRNA(Asn) + 8 Asp-tRNA(Asp) + 4 Cys-tRNA(Cys) + 6 Gln-tRNA(Gln) + 7 Glu-tRNA(Glu) + 11 Gly-tRNA(Gly) + 5 His-tRNA(His) + 8 Ile-tRNA(Ile) + 14 Leu-tRNA(Leu) + 25 Lys-tRNA(Lys) + 2 Met-tRNA(Met) + 3 Phe-tRNA(Phe) + 4 Pro-tRNA(Pro) + 8 Ser-tRNA(Ser) + 11 Thr-tRNA(Thr) + 6 Tyr-tRNA(Tyr) + 12 Val-tRNA(Val) => 614 H+ + 614 phosphate + 307 ADP + 307 GDP + 6 tRNA(Ala) + 8 tRNA(Arg) + 5 tRNA(Asn) + 8 tRNA(Asp) + 4 tRNA(Cys) + 6 tRNA(Gln) + 7 tRNA(Glu) + 11 tRNA(Gly) + 5 tRNA(His) + 8 tRNA(Ile) + 14 tRNA(Leu) + 25 tRNA(Lys) + 2 tRNA(Met) + 3 tRNA(Phe) + 4 tRNA(Pro) + 8 tRNA(Ser) + 11 tRNA(Thr) + 6 tRNA(Tyr) + 12 tRNA(Val) + YLR167W_peptide  (cytoplasm)

21132. r_YLR175W_peptide_translation
   1938 H2O + 969 ATP + 969 GTP + 27 Ala-tRNA(Ala) + 27 Arg-tRNA(Arg) + 14 Asn-tRNA(Asn) + 31 Asp-tRNA(Asp) + 9 Cys-tRNA(Cys) + 13 Gln-tRNA(Gln) + 48 Glu-tRNA(Glu) + 29 Gly-tRNA(Gly) + 8 His-tRNA(His) + 23 Ile-tRNA(Ile) + 44 Leu-tRNA(Leu) + 65 Lys-tRNA(Lys) + 11 Met-tRNA(Met) + 5 Phe-tRNA(Phe) + 17 Pro-tRNA(Pro) + 36 Ser-tRNA(Ser) + 22 Thr-tRNA(Thr) + 6 Trp-tRNA(Trp) + 14 Tyr-tRNA(Tyr) + 35 Val-tRNA(Val) => 1938 H+ + 1938 phosphate + 969 ADP + 969 GDP + 27 tRNA(Ala) + 27 tRNA(Arg) + 14 tRNA(Asn) + 31 tRNA(Asp) + 9 tRNA(Cys) + 13 tRNA(Gln) + 48 tRNA(Glu) + 29 tRNA(Gly) + 8 tRNA(His) + 23 tRNA(Ile) + 44 tRNA(Leu) + 65 tRNA(Lys) + 11 tRNA(Met) + 5 tRNA(Phe) + 17 tRNA(Pro) + 36 tRNA(Ser) + 22 tRNA(Thr) + 6 tRNA(Trp) + 14 tRNA(Tyr) + 35 tRNA(Val) + YLR175W_peptide  (cytoplasm)